# Cardiolipin Biosynthesis CL(14:0/14:1(11Z)/16:0/24:1(9Z)) (SMP0007491, PW008349)

Organism: Saccharomyces cerevisiae
Category: Metabolite Pathway / Metabolic

## Description
The biosynthesis of cardiolipin (CL) begins in the endoplasmic reticulum. Glycerone phosphate interacts with an NADPH resulting in the release of NADP and glycerol 3-phosphate. Glycerol 3-phosphate reacts with glycerol-3-phosphate O-acyltransferase resulting in the release of 1-acyl-sn-glycerol 3-phosphate (lysophosphatidic acid or LysoPA). The resulting compound reacts with an acyl-CoA via lysophosphatidate acyltransferase, resulting in the release of a phosphatidic acid (PA or 1,2-diacyl-sn-glycerol 3-phosphate). Phosphatidic acid is transported to the mitochondrial outer membrane. Once in, it gets transported into the mitochondrial inner membrane. The phosphatidic acid reacts with cytidine triphosphate through a phosphatidate cytidyltransferase resulting in the release of a CDP-diacylglycerol (CDP-DG). The resulting compound reacts with a glycerol 3-phosphate through a CDP-diacylglycerol-glycerol-3-phosphate 3-phosphatidyltransferase resulting in the release of cytidine monophosphate and phosphatidylglycerophosphate (PGP). PGP reacts with phosphatidylglycerophosphatase GEP4 resulting in the release of phosphatidylglycerol (PG). PG reacts with a CDP-DG through a cardiolipin synthase resulting in the release of CL and cytidine monophosphate. Cardiolipin remodelling begins with the removal of an acyl chain to form 1-monolysocardiolipin (1-MLCL) via the lipase Cld1p. This is followed by the enzyme Taz1p transferring an acyl chain from a phospholipid (e.g. phosphatidylcholine) to reform cardiolipin.

## Steps
1. Hydrogen Ion + Glycerone phosphate + NADPH => NADP + Glycerol 3-phosphate
2. (2E)-Hexadecenoyl-CoA + Glycerol 3-phosphate => Coenzyme A + 1-palmitoylglycerol 3-phosphate; catalysed by Glycerol-3-phosphate O-acyltransferase (GPT2, SCT1)
3. Palmityl-CoA + 1-palmitoylglycerol 3-phosphate => Coenzyme A + PA(14:0/14:1(11Z)); catalysed by oleoyl-CoA: lysophosphatidate acyltransferase (LOA1, ALE1, TGL4, SLC1, TGL5)
4. Transport: PA(14:0/14:1(11Z)) [Mitochondrial Outer Membrane] => PA(14:0/14:1(11Z)) [Inner Membrane]; transporter: Ups1/Mdm35p heterodimer (UPS1, MDM35)
5. Transport: PA(14:0/14:1(11Z)) [Endoplasmic Reticulum] => PA(14:0/14:1(11Z)) [Mitochondrial Outer Membrane]; transporter: ERMES COMPLEX (MMM1, MDM12, MDM10, MDM34)
6. PA(14:0/14:1(11Z)) + Cytidine triphosphate + Hydrogen Ion => CDP-DG(14:0/14:1(11Z)) + Pyrophosphate; catalysed by Phosphatidate cytidylyltransferase (CDS1, TAM41); EC 2.7.7.41
7. CDP-DG(14:0/14:1(11Z)) + Glycerol 3-phosphate => Cytidine monophosphate + PGP(16:0/16:0) + Hydrogen Ion; catalysed by CDP-diacylglycerol--glycerol-3-phosphate 3-phosphatidyltransferase (PGS1); EC 2.7.8.5
8. Water + PGP(16:0/16:0) => PG(16:0/16:0) + Phosphate; catalysed by Phosphatidylglycerophosphatase GEP4, mitochondrial (GEP4); EC 3.1.3.27
9. PG(16:0/16:0) + CDP-DG(16:0/24:1(9Z)) => Cytidine monophosphate + Hydrogen Ion + CL(14:0/14:1(11Z)/16:0/24:1(9Z)); catalysed by Cardiolipin synthase (CMP-forming) (CRD1); EC 2.7.8.41
10. CL(14:0/14:1(11Z)/16:0/24:1(9Z)) => CL(14:0/14:1(11Z)/16:0/24:1(9Z)) (the change is not specified)
11. CL(14:0/14:1(11Z)/16:0/24:1(9Z)) => 1-MLCL(0:0/16:0/16:0/16:0); catalysed by lipase Cldp1 (CENPK1137D_3078)
12. 1-MLCL(0:0/16:0/16:0/16:0) => 2-MLCL(16:0/16:0/16:0/0:0)
13. 2-MLCL(16:0/16:0/16:0/0:0) => 2-MLCL(16:0/16:0/16:0/0:0) (the change is not specified)
14. 2-MLCL(16:0/16:0/16:0/0:0) => CL(14:0/14:1(11Z)/16:0/24:1(9Z)); catalysed by transacylase Taz1p (CENPK1137D_1833)

## Proteins
Glycerol-3-phosphate O-acyltransferase 2 (GPT2, P36148); Glycerol-3-phosphate O-acyltransferase 1 (SCT1, P32784); acyl-CoA:lyso-phospholipid acyltransferase (ALE1, Q08548); Probable 1-acyl-sn-glycerol-3-phosphate acyltransferase (SLC1, P33333); Lipase 4 (TGL4, P36165); Lysophosphatidic acid:oleoyl-CoA acyltransferase 1 (LOA1, Q06508); Lipase 5 (TGL5, Q12043); CDP-diacylglycerol--glycerol-3-phosphate 3-phosphatidyltransferase (PGS1, P25578); Phosphatidate cytidylyltransferase, mitochondrial (TAM41, P53230); Phosphatidylglycerophosphatase GEP4, mitochondrial (GEP4, P38812); Protein UPS1, mitochondrial (UPS1, Q05776); Mitochondrial distribution and morphology protein 34 (MDM34, P53083); Phosphatidate cytidylyltransferase (CDS1, P38221); Mitochondrial distribution and morphology protein 35 (MDM35, O60200); Maintenance of mitochondrial morphology protein 1 (MMM1, P41800); Mitochondrial distribution and morphology protein 10 (MDM10, P18409); Mitochondrial distribution and morphology protein 12 (MDM12, Q92328); Cardiolipin synthase (CMP-forming) (CRD1, Q07560); lipase Cldp1 (CENPK1137D_3078, N1P9W4); transacylase Taz1p (CENPK1137D_1833, N1NWI7)

## Metabolites
(2E)-Hexadecenoyl-CoA; 1-MLCL(0:0/16:0/16:0/16:0); 1-palmitoylglycerol 3-phosphate; 2-MLCL(16:0/16:0/16:0/0:0); CDP-DG(14:0/14:1(11Z)); CDP-DG(16:0/24:1(9Z)); CL(14:0/14:1(11Z)/16:0/24:1(9Z)); Coenzyme A; Cytidine monophosphate; Cytidine triphosphate; Glycerol 3-phosphate; Glycerone phosphate; Hydrogen Ion; NADP; NADPH; PA(14:0/14:1(11Z)); PG(16:0/16:0); PGP(16:0/16:0); Palmityl-CoA; Phosphate; Pyrophosphate; Water

## References
PMID 8196651, PMID 7961476, PMID 15210723, PMID 7476212, PMID 8789261, PMID 9169874, PMID 11544256, PMID 8196765, PMID 24374639, PMID 7608137, PMID 1332308, PMID 8972579, PMID 8203164